AGORA2 Staphylococcus aureus A9765: Folate metabolism
Organism: Staphylococcus aureus A9765
24 reactions and 20 genes.

1. 4-amino-4-deoxychorismate synthase (ADCS), EC 2.6.1.85
   chorismate + L-glutamine -> 4-amino-4-deoxychorismate + L-glutamate  (cytosol)
   Genes: 553594.3.1015_21.peg or 553594.3.1016_22.peg
   MetaNetX MNXR30623

2. 4-aminobenzoate synthase (ADCL), EC 4.1.3.38
   4-amino-4-deoxychorismate -> 4-Aminobenzoate + proton + Pyruvate  (cytosol)
   Genes: 553594.3.1017.peg
   MetaNetX MNXR467

3. dihydropteroate synthase (DHPS), EC 2.5.1.15
   2-Amino-4-hydroxy-6-hydroxymethyl-7,8-dihydropteridine + 4-Aminobenzoate -> Dihydropteroate + Water  (cytosol)
   Genes: SAPG_RS16335
   MetaNetX MNXR1587

4. dihydrofolate synthase (DHFS), EC 6.3.2.12
   ATP + Dihydropteroate + L-glutamate -> ADP + 7,8-Dihydrofolate + proton + hydrogenphosphate  (cytosol)
   Genes: 553594.3.281_11_19.peg
   MetaNetX MNXR32670

5. dihydrofolate reductase (DHFOR2), EC 1.5.1.3
   7,8-Dihydrofolate + Nicotinamide adenine dinucleotide phosphate <-> Folate + Nicotinamide adenine dinucleotide phosphate - reduced  (cytosol)
   Genes: SAPG_RS18140 or SAPG_RS19280
   MetaNetX MNXR2269

6. Dihydrofolate Reductase (DHFR), EC 1.5.1.3
   7,8-Dihydrofolate + proton + Nicotinamide adenine dinucleotide phosphate - reduced <-> Nicotinamide adenine dinucleotide phosphate + 5,6,7,8-Tetrahydrofolate  (cytosol)
   Genes: 553594.3.2624_12.peg or 553594.3.2832_12.peg
   Rhea 15012; KEGG R00939; MetaNetX MNXR97401

7. TetrahydrofolateL-glutamate gamma-ligase (ADP-forming) (FPGS_tm), EC 6.3.2.17
   ATP + L-glutamate + 5,6,7,8-Tetrahydrofolate -> ADP + proton + hydrogenphosphate + Tetrahydrofolyl-[Glu](2)  (cytosol)
   Genes: 553594.3.281_11_19.peg
   MetaNetX MNXR82872

8. Formate-Tetrahydrofolate Ligase (FTHFL), EC 6.3.2.17
   ATP + Formate + 5,6,7,8-Tetrahydrofolate -> 10-Formyltetrahydrofolate + ADP + hydrogenphosphate  (cytosol)
   Genes: SAPG_RS14315
   MetaNetX MNXR2319

9. Folylpolyglutamate Synthetase (10Fthf) (FPGS7), EC 6.3.2.17
   10-Formyltetrahydrofolate + ATP + 4 L-glutamate -> 10-formyltetrahydrofolate-[Glu](5) + ADP + 3 Water + proton + hydrogenphosphate  (cytosol)
   Genes: SAPG_RS06725 and SAPG_RS06725
   MetaNetX MNXR81305

10. Methenyltetrahydrofolate Cyclohydrolase (MTHFC), EC 3.5.4.9
   Water + 5,10-Methenyltetrahydrofolate <-> 10-Formyltetrahydrofolate + proton  (cytosol)
   Genes: SAPG_RS14315 or (SAPG_RS15370 and SAPG_RS15370)
   Rhea 23703; KEGG R01655; MetaNetX MNXR101748

11. dihydropteroate synthase (FOLD3), EC 2.5.1.15
   2-Amino-4-hydroxy-6-hydroxymethyl-7,8-dihydropteridine diphosphate + 4-Aminobenzoate -> Dihydropteroate + Diphosphate  (cytosol)
   Genes: 553594.3.2250.peg
   MetaNetX MNXR69004

12. alkaline phosphatase (Dihydroneopterin) (AKP1), EC 3.1.3.1
   7,8-dihydroneopterin 3-triphosphate(4-) + 3 Water -> Dihydroneopterin + 2 proton + 3 hydrogenphosphate  (cytosol)
   Genes: SAPG_RS12235
   MetaNetX MNXR603

13. dihydroneopterin aldolase (DHNPA), EC 4.1.2.25
   Dihydroneopterin -> 2-Amino-4-hydroxy-6-hydroxymethyl-7,8-dihydropteridine + glycolaldehyde  (cytosol)
   Genes: 553594.3.2251_7.peg
   MetaNetX MNXR1567

14. 2-amino-4-hydroxy-6-hydroxymethyldihydropteridine diphosphokinase (HPPK), EC 2.7.6.3
   2-Amino-4-hydroxy-6-hydroxymethyl-7,8-dihydropteridine + ATP -> 2-Amino-4-hydroxy-6-hydroxymethyl-7,8-dihydropteridine diphosphate + AMP + proton  (cytosol)
   Genes: 553594.3.2252.peg
   MetaNetX MNXR55638

15. Meso-diaminopimelate D-dehydrogenase (DAPMDH), EC 1.4.1.16
   meso-2,6-Diaminoheptanedioate + Water + Nicotinamide adenine dinucleotide phosphate <-> proton + L-2-Amino-6-oxopimelate + Nicotinamide adenine dinucleotide phosphate - reduced + Ammonium  (cytosol)
   Genes: 553594.3.2653.peg
   MetaNetX MNXR93769

16. Dihydroneopterin triphosphate pyrophosphatase (DNTPPA), EC 3.6.1.-
   7,8-dihydroneopterin 3-triphosphate(4-) + Water -> Dihydroneopterin monophosphate + proton + Diphosphate  (cytosol)
   MetaNetX MNXR1717

17. Dihydroneopterin monophosphate dephosphorylase (DNMPPA), EC 3.6.1.-
   Dihydroneopterin monophosphate + Water -> Dihydroneopterin + hydrogenphosphate  (cytosol)
   MetaNetX MNXR1716

18. 5-Formethyltetrahydrofolate Cyclo-Ligase (FTHFCL), EC 6.3.3.2
   5-formyltetrahydrofolate(2-) + ATP -> ADP + 5,10-Methenyltetrahydrofolate + hydrogenphosphate  (cytosol)
   Genes: SAPG_RS06220
   Rhea 10491; KEGG R02301; MetaNetX MNXR99668

19. Methylenetetrahydrofolate Dehydrogenase (NADP) (MTHFD), EC 1.5.1.5
   5,10-Methylenetetrahydrofolate + Nicotinamide adenine dinucleotide phosphate <-> 5,10-Methenyltetrahydrofolate + Nicotinamide adenine dinucleotide phosphate - reduced  (cytosol)
   Genes: SAPG_RS15370 and SAPG_RS15370
   Rhea 22815; KEGG R01220; MetaNetX MNXR101749

20. methylenetetrahydrofolate reductase NADPH2 (METFR), EC 1.5.1.20
   5-Methyltetrahydrofolate + Nicotinamide adenine dinucleotide phosphate <-> 2 proton + 5,10-Methylenetetrahydrofolate + Nicotinamide adenine dinucleotide phosphate - reduced  (cytosol)
   Genes: SAPG_RS11800
   MetaNetX MNXR3645

21. GTP 7, 8-8, 9-Dihydrolase (r0120), EC 3.5.4.16
   GTP + Water -> Formamidopyrimidine nucleoside triphosphate  (cytosol)
   Genes: SAPG_RS15980
   MetaNetX MNXR2834

22. Formamidopyrimidine Nucleoside Triphosphate 7, 8-8, 9-Dihydrolase (r0775), EC 3.5.4.16
   Formamidopyrimidine nucleoside triphosphate + Water -> 2,5-Diaminopyrimidine nucleoside triphosphate + Formate + proton  (cytosol)
   Genes: SAPG_RS15980
   MetaNetX MNXR85297

23. GTP 7, 8-8, 9-Dihydrolase (r0777), EC 3.5.4.16
   2,5-Diaminopyrimidine nucleoside triphosphate -> 2,5-Diamino-6-(5-triphosphoryl-3,4-trihydroxy-2-oxopentyl)- amino-4-oxopyrimidine  (cytosol)
   Genes: SAPG_RS15980
   MetaNetX MNXR74388

24. 2-Amino-4-Hydroxy-6- (Erythro-1, 2, 3-Trihydroxypropyl) Dihydropteridine Triphosphate 7, 8-8, 9-Dihydrolase (r0708), EC 3.5.4.16
   7,8-dihydroneopterin 3-triphosphate(4-) + Water -> 2,5-Diamino-6-(5-triphosphoryl-3,4-trihydroxy-2-oxopentyl)- amino-4-oxopyrimidine  (cytosol)
   Genes: SAPG_RS15980
   MetaNetX MNXR74304